33036.3 (emmamglass/ProbioticsAndWomensHealth): Phenylalanine metabolism
Organism: Anaerococcus tetradius
9 reactions and 17 genes.
The model file names no subsystems; reactions are grouped by the subsystem or pathway that their identifiers have in BiGG, VMH, KEGG or MetaCyc, so a group may be only a fragment of its pathway.
Identifiers like fnu:FN0314 are KEGG genes, often of other species, which seem to stand in for this genome's matching genes.

1. Caffeoyl-CoA O-methyltransferase, EC 2.1.1.104
   Caffeoyl-CoA + S-Adenosyl-L-methionine <-> Feruloyl-CoA + S-Adenosyl-homocysteine + H+  (cytosol)
   Genes: fnu:FN0314

2. N-Benzoylglycine amidohydrolase, EC 3.5.1.32
   Hippurate + H2O <-> Glycine + Benzoate  (cytosol)
   Genes: haa:A5892_06050 or bapi:BBC0122_000750 or lagg:B0E33_20760 or bapi:BBC0122_000760

3. Phenylalanine Transaminase, EC 2.6.1.1, 2.6.1.5, 2.6.1.57
   L-Glutamate + Phenylpyruvate <-> 2-Oxoglutarate + L-Phenylalanine  (cytosol)
   Genes: apr:Apre_1502 or mdv:C5Q96_00430

4. 2,3-Dehydroadipyl-Coa Hydratase, EC 4.2.1.17
   (3S)-3-Hydroxyadipyl-CoA <-> 5-Carboxy-2-pentenoyl-CoA + H2O  (cytosol)
   Genes: naf:GQ61_04005

5. 3-Hydroxyadipyl-Coa Dehydrogenase, EC 1.1.1.157, 1.1.1.35
   NAD + (3S)-3-Hydroxyadipyl-CoA <-> 3-Oxoadipyl-CoA + NADH + H+  (cytosol)
   Genes: apr:Apre_1352

6. Succinyl-CoA:acetyl-CoA C-acyltransferase, EC 2.3.1.-, 2.3.1.16, 2.3.1.174
   Acetyl-CoA + Succinyl-CoA <-> 3-Oxoadipyl-CoA + CoA  (cytosol)

7. 2-phenylacetamide amidohydrolase, EC 3.5.1.4
   2-Phenylacetamide + H2O + H+ <-> NH3 + PACT  (cytosol)
   Genes: lagg:B0E33_10030 or vei:Veis_0353

8. Phenylacetate-Coa Ligase, EC 6.2.1.30
   PACT + ATP + CoA -> Phenylacetyl-CoA + PPi + AMP + 2 H+  (cytosol)
   Genes: dalk:DSCA_28400 or dov:DSCO28_35770 or dba:Dbac_1405 or dwd:DSCW_47150

9. Acetaldehyde Dehydrogenase (Acetylating), EC 1.2.1.10
   NAD + CoA + Acetaldehyde <-> NADH + Acetyl-CoA + H+  (cytosol)
   Genes: ols:Olsu_0316 or csq:CSCA_1619

Genes: dalk:DSCA_28400, dov:DSCO28_35770, dba:Dbac_1405, dwd:DSCW_47150, fnu:FN0314, haa:A5892_06050, bapi:BBC0122_000750, lagg:B0E33_20760, bapi:BBC0122_000760, apr:Apre_1502, mdv:C5Q96_00430, naf:GQ61_04005, apr:Apre_1352, lagg:B0E33_10030, vei:Veis_0353, ols:Olsu_0316, csq:CSCA_1619